AGORA2 Pseudomonas aeruginosa LCT PA102: Glycolysis/gluconeogenesis
Organism: Pseudomonas aeruginosa LCT PA102
29 reactions and 69 genes.
Reactions are grouped by the subsystem they have in other AGORA2 strains.

1. alcohol dehydrogenase (ethanol), EC 1.1.1.1, 1.1.1.71
   Ethanol + NAD+ <-> Acetaldehyde + H+ + NADH  (cytoplasm)
   Genes: W7O_RS0115860 or WP_016852237.1 or W7O_RS0131450 or W7O_RS0101265 or WP_016852901.1 or W7O_RS0114640 or WP_003101834.1 or WP_016852837.1 or W7O_RS0101870 or WP_003101300.1 or WP_003113628.1 or W7O_RS0106435 or W7O_RS0100685 or WP_016852237.1 or W7O_RS0131450 or W7O_RS0101265 or WP_016852901.1 or WP_003101834.1 or W7O_RS0114640 or W7O_RS0115860 or WP_003101300.1 or WP_003113628.1 or W7O_RS0106435 or W7O_RS0100685 or W7O_RS0101870 or WP_016852837.1
   Rhea 25293; KEGG R00754; MetaNetX MNXR95725

2. Aldehyde Dehydrogenase (Acetaldehyde, NAD), EC 1.2.1.3, 1.2.1.5
   Acetaldehyde + H2O + NAD+ -> Acetate + 2 H+ + NADH  (cytoplasm)
   Genes: WP_003159318.1 or WP_003117844.1 or WP_003114512.1 or W7O_RS0117755 or WP_003120440.1 or WP_003083788.1 or WP_016851663.1 or WP_003107137.1 or W7O_RS0118560 or WP_003112672.1 or W7O_RS0115275 or WP_016852939.1 or WP_016851674.1 or WP_016852759.1 or WP_003098285.1 or W7O_RS0132060 or WP_003086325.1
   Rhea 25297; KEGG R00710; MetaNetX MNXR95749

3. Acetyl Coenzyme A Synthetase, EC 6.2.1.1
   Acetate + ATP + CoA -> Acetyl-CoA + AMP + Diphosphate  (cytoplasm)
   Genes: W7O_RS0107780 or WP_003110260.1 or W7O_RS0112235 or WP_016852165.1
   Rhea 23179; KEGG R00235; MetaNetX MNXR95413

4. pyruvate dehydrogenase (dihydrolipoamide) reversible, EC 2.3.1.12
   S-Acetyldihydrolipoamide + CoA <-> Acetyl-CoA + dihydrolipoamide  (cytoplasm)
   Genes: W7O_RS0113705
   MetaNetX MNXR55828

5. pyruvate dehydrogenase (dihydrolipoamide dehydrogenase), EC 1.8.1.4
   dihydrolipoamide + NAD+ -> H+ + lipoamide + NADH  (cytoplasm)
   Genes: W7O_RS0131575 or W7O_RS0112745 or WP_003101580.1 or W7O_RS0103990
   MetaNetX MNXR55548

6. aldehyde dehydrogenase D glyceraldehyde NAD
   D-Glyceraldehyde + H2O + NAD+ -> D-glycerate + 2 H+ + NADH  (cytoplasm)
   Genes: WP_016852759.1 or WP_016852939.1 or WP_016851674.1 or WP_003086325.1 or WP_003098285.1 or W7O_RS0132060 or W7O_RS0118560 or WP_003112672.1 or W7O_RS0115275 or WP_016851663.1 or WP_003107137.1 or WP_003120440.1 or W7O_RS0117755 or WP_003083788.1 or WP_003159318.1 or WP_003117844.1 or WP_003114512.1

7. Enolase, EC 4.2.1.11
   D-Glycerate 2-phosphate <-> H2O + Phosphoenolpyruvate  (cytoplasm)
   Genes: 1168061.3.4620_3.peg
   Rhea 10167; KEGG R00658; MetaNetX MNXR97932

8. Pyruvate Kinase, EC 2.7.1.40
   ADP + H+ + Phosphoenolpyruvate -> ATP + Pyruvate  (cytoplasm)
   Genes: 1168061.3.1952_36.peg or 1168061.3.995_36.peg
   Rhea 18160; KEGG R00200; MetaNetX MNXR103371

9. L-Lactate Dehydrogenase, EC 1.1.1.27
   L-lactate + NAD+ <-> H+ + NADH + Pyruvate  (cytoplasm)
   Genes: W7O_RS0130900 or W7O_RS0112435 or W7O_RS0112435 or W7O_RS0130900
   Rhea 23447; KEGG R00703; MetaNetX MNXR101040

10. phosphoenolpyruvate synthase, EC 2.7.9.2
   ATP + H2O + Pyruvate -> AMP + 2 H+ + Phosphoenolpyruvate + phosphate  (cytoplasm)
   Genes: WP_003087815.1 or W7O_RS0103050 or WP_003098065.1
   MetaNetX MNXR4414

11. fructose-1-phosphate kinase, EC 2.7.1.56
   ATP + D-Fructose 1-phosphate -> ADP + D-Fructose 1,6-bisphosphate + H+  (cytoplasm)
   Genes: unknown gene and (WP_003119535.1 or W7O_RS0123815)
   MetaNetX MNXR2301

12. Fructose-Bisphosphate Aldolase, EC 4.1.2.13
   D-Fructose 1,6-bisphosphate <-> Dihydroxyacetone phosphate + Glyceraldehyde 3-phosphate  (cytoplasm)
   Genes: 1168061.3.3856_5.peg
   Rhea 14732; KEGG R01068; MetaNetX MNXR99459

13. Triose-Phosphate Isomerase, EC 5.3.1.1
   Dihydroxyacetone phosphate <-> Glyceraldehyde 3-phosphate  (cytoplasm)
   Genes: 1168061.3.2404_45.peg
   KEGG R01015; MetaNetX MNXR104918

14. Glyceraldehyde-3-Phosphate Dehydrogenase, EC 1.2.1.12, 1.2.1.59
   Glyceraldehyde 3-phosphate + NAD+ + phosphate <-> 3-Phospho-D-glyceroyl phosphate + H+ + NADH  (cytoplasm)
   Genes: 1168061.3.5061_11.peg or 1168061.3.5779_14.peg or 1168061.3.6141_13.peg
   Rhea 10303; KEGG R01061; MetaNetX MNXR100040

15. Acylphosphatase, EC 3.6.1.7
   3-Phospho-D-glyceroyl phosphate + H2O -> 3-Phospho-D-glycerate + H+ + phosphate  (cytoplasm)
   Genes: W7O_RS0107420
   KEGG R01515; MetaNetX MNXR95410

16. Phosphoglycerate Kinase, EC 2.7.2.3
   3-Phospho-D-glycerate + ATP <-> 3-Phospho-D-glyceroyl phosphate + ADP  (cytoplasm)
   Genes: 1168061.3.3853_30.peg
   Rhea 14804; KEGG R01512; MetaNetX MNXR102538

17. Diphosphoglyceromutase, EC 5.4.2.4
   3-Phospho-D-glyceroyl phosphate <-> 2,3-bisphosphonato-D-glycerate(5-) + H+  (cytoplasm)
   Genes: W7O_RS0115325 or WP_016852264.1 or W7O_RS0127010
   MetaNetX MNXR97765

18. D-Glyceraldehyde-3-phosphate:NADP+ oxidoreductase(phosphorylating), EC 1.2.1.13, 1.2.1.59
   Glyceraldehyde 3-phosphate + NADP+ + phosphate <-> 3-Phospho-D-glyceroyl phosphate + H+ + NADPH  (cytoplasm)
   Genes: 1168061.3.5248_15.peg or 1168061.3.5779_14.peg or 1168061.3.6141_13.peg
   MetaNetX MNXR50925

19. Phosphoglycerate Mutase, EC 5.4.2.1, 5.4.2.11, 5.4.2.12
   D-Glycerate 2-phosphate <-> 3-Phospho-D-glycerate  (cytoplasm)
   Genes: 1168061.3.2802_34.peg
   Rhea 15904; KEGG R01518; MetaNetX MNXR102547

20. Fructose-Bisphosphatase, EC 3.1.3.11
   D-Fructose 1,6-bisphosphate + H2O -> D-Fructose 6-phosphate + phosphate  (cytoplasm)
   Genes: 1168061.3.2780_8.peg
   MetaNetX MNXR99465

21. beta-D-Glucose 6-phosphate ketol-isomerase, EC 5.3.1.9
   beta-D-glucose 6-phosphate <-> D-Fructose 6-phosphate  (cytoplasm)
   Genes: WP_003100194.1 or W7O_RS0112230
   MetaNetX MNXR82946

22. Phosphofructokinase, EC 2.7.1.11
   ATP + D-Fructose 6-phosphate -> ADP + D-Fructose 1,6-bisphosphate + H+  (cytoplasm)
   MetaNetX MNXR102507

23. Glucose-6-Phosphate Isomerase, EC 5.3.1.9
   D-Glucose 6-phosphate <-> D-Fructose 6-phosphate  (cytoplasm)
   Genes: 1168061.3.2387_27.peg
   MetaNetX MNXR102535

24. aldose 1-epimerase (glucose), reversible, EC 5.1.3.3
   beta D-glucose <-> D-glucose  (cytoplasm)
   Genes: W7O_RS0125690 or W7O_RS0115835
   MetaNetX MNXR93728

25. Hexokinase (D-Glucose:ATP), EC 2.7.1.1, 2.7.1.2
   ATP + D-glucose -> ADP + D-Glucose 6-phosphate + H+  (cytoplasm)
   Genes: W7O_RS0125640 or WP_003114838.1
   Rhea 17828; KEGG R00299; MetaNetX MNXR100612

26. alpha-D-Glucose 6-phosphate ketol-isomerase, EC 5.3.1.9
   D-Glucose 6-phosphate <-> beta-D-glucose 6-phosphate  (cytoplasm)
   Genes: W7O_RS0112230 or WP_003100194.1
   MetaNetX MNXR69084

27. Phosphoglucomutase, EC 5.4.2.2, 5.4.2.5, 5.4.2.8
   D-Glucose 1-phosphate <-> D-Glucose 6-phosphate  (cytoplasm)
   Genes: W7O_RS0115325
   KEGG R08639; MetaNetX MNXR102548

28. ATPD-glucose 6-phosphotransferase, EC 2.7.1.1
   ATP + beta D-glucose -> ADP + beta-D-glucose 6-phosphate + H+  (cytoplasm)
   Genes: WP_003114838.1 or W7O_RS0125640
   MetaNetX MNXR5673

29. Phosphofructokinase, EC 2.7.1.11
   ATP + D-Tagatose 6-phosphate -> ADP + H+ + D-Tagatose 1,6-biphosphate  (cytoplasm)
   Genes: unknown gene and (W7O_RS0123815 or WP_003119535.1)
   MetaNetX MNXR4173

Genes: W7O_RS0107780, WP_003110260.1, W7O_RS0112235, WP_016852165.1, W7O_RS0107420, W7O_RS0115860, WP_016852237.1, W7O_RS0131450, W7O_RS0101265, WP_016852901.1, W7O_RS0114640, WP_003101834.1, WP_016852837.1, W7O_RS0101870, WP_003101300.1, WP_003113628.1, W7O_RS0106435, W7O_RS0100685, WP_003159318.1, WP_003117844.1, WP_003114512.1, W7O_RS0117755, WP_003120440.1, WP_003083788.1, WP_016851663.1, WP_003107137.1, W7O_RS0118560, WP_003112672.1, W7O_RS0115275, WP_016852939.1, WP_016851674.1, WP_016852759.1, WP_003098285.1, W7O_RS0132060, WP_003086325.1, W7O_RS0115325, WP_016852264.1, W7O_RS0127010, 1168061.3.4620_3.peg, 1168061.3.3856_5.peg, 1168061.3.2780_8.peg, WP_003119535.1, W7O_RS0123815, W7O_RS0112230, WP_003100194.1, W7O_RS0125690, W7O_RS0115835, 1168061.3.5061_11.peg, 1168061.3.5779_14.peg, 1168061.3.6141_13.peg, 1168061.3.5248_15.peg, W7O_RS0125640, WP_003114838.1, W7O_RS0130900, W7O_RS0112435, W7O_RS0113705, W7O_RS0131575, W7O_RS0112745, WP_003101580.1, W7O_RS0103990, 1168061.3.2387_27.peg, 1168061.3.3853_30.peg, 1168061.3.2802_34.peg, WP_003087815.1, W7O_RS0103050, WP_003098065.1, 1168061.3.1952_36.peg, 1168061.3.995_36.peg, 1168061.3.2404_45.peg